The Consensus Genome-Scale Metabolic Model of Yeast (hongzhonglu/digital_cell_course): Pantothenate and coa biosynthesis
Organism: Saccharomyces cerevisiae S288C
9 reactions and 10 genes.

- 2-dehydropantoate + H+ + NADPH -> (R)-pantoate + NADP(+) in the cytoplasm. 2-dehydropantoate 2-reductase (EC 1.1.1.169), encoded by PAN5 [YHR063C].
- (R)-pantoate + ATP + beta-alanine -> (R)-pantothenate + AMP + diphosphate + H+ in the cytoplasm. pantothenate synthase (EC 6.3.2.1), encoded by PAN6 [YIL145C].
- (R)-pantothenate + ATP -> (R)-4'-phosphopantothenic acid + ADP + H+ in the cytoplasm. pantothenate kinase (EC 2.7.1.33), encoded by CAB1 [YDR531W].
- (R)-4'-phosphopantothenic acid + CTP + L-cysteine -> CMP + diphosphate + H+ + N-[(R)-4-phosphonopantothenoyl]-L-cysteine in the cytoplasm. phosphopantothenate-cysteine ligase (EC 6.3.2.5), encoded by CAB2 [YIL083C].
- H+ + N-[(R)-4-phosphonopantothenoyl]-L-cysteine -> carbon dioxide + pantetheine 4'-phosphate in the cytoplasm. phosphopantothenoylcysteine decarboxylase (EC 4.1.1.36), encoded by CAB3 [YKL088W] and SIS2 [YKR072C] and VHS3 [YOR054C].
- ATP + H+ + pantetheine 4'-phosphate -> 3'-dephospho-CoA + diphosphate in the cytoplasm. pantetheine-phosphate adenylyltransferase (EC 2.7.7.3), encoded by CAB4 [YGR277C]. PMID 19266201.
- 3'-dephospho-CoA + ATP -> ADP + coenzyme A + H+ in the cytoplasm. dephospho-CoA kinase, encoded by CAB5 [YDR196C].
- 3-methyl-2-oxobutanoate + 5,10-methylenetetrahydrofolate + H2O -> 2-dehydropantoate + THF in the mitochondrion. 3-methyl-2-oxobutanoate hydroxymethyltransferase (EC 2.1.2.11), encoded by ECM31 [YBR176W].
- ATP + H+ + pantetheine 4'-phosphate -> 3'-dephospho-CoA + diphosphate in the mitochondrion. panthetheine-phosphate adenylyltransferase, no gene assigned.

Genes: PAN5, ECM31, CAB4, CAB1, PAN6, CAB2, CAB3, SIS2, VHS3, CAB5